One subsystem of AGORA2 Lactobacillus reuteri 100 23, a genome-scale metabolic model of Lactobacillus reuteri 100 23, version 2.01: 66 reactions and 50 genes.
Reactions are grouped by the subsystem they have in other AGORA2 strains.

reaction | equation | compartment | EC | gene rule | PMID
Adenylate Kinase | AMP + ATP <-> 2 ADP | cytoplasm | 2.7.4.3 | 349123.6.648_17.peg | -
adenylate kinase (Inorganic triphosphate) | AMP + triphosphate(5-) <-> ADP + Diphosphate | cytoplasm | 2.7.4.3 | LREU23DRAFT_RS03240 or WP_003664538.1 | -
Adentylate Kinase (GTP) | AMP + GTP <-> ADP + GDP | cytoplasm | 2.7.4.10, 2.7.4.4 | 349123.6.648_17.peg | -
ADPribose Diphosphatase | ADPribose + Water -> AMP + 2 proton + alpha-D-Ribose 5-phosphate | cytoplasm | 3.6.1.13 | LREU23DRAFT_RS08395 or WP_003666776.1 or LREU23DRAFT_RS10665 | -
3, 5-Bisphosphate Nucleotidase | Water + adenosine 3,5-bismonophosphate(4-) -> AMP + hydrogenphosphate | cytoplasm | 3.1.3.7, 3.1.3.97 | - | -
ATPcytidine 5-Phosphotransferase | ATP + Cytidine -> ADP + CMP + proton | cytoplasm | 2.7.1.213, 2.7.1.48 | LREU23DRAFT_RS01650 or WP_003664073.1 | -
cytidine kinase (GTP) | Cytidine + GTP -> CMP + GDP + proton | cytoplasm | 2.7.1.213, 2.7.1.48 | LREU23DRAFT_RS01650 or WP_003664073.1 | -
Cytidylate Kinase (CMP) | ATP + CMP <-> ADP + CDP | cytoplasm | 2.7.4.14, 2.7.4.25 | LREU23DRAFT_RS08285 or WP_003666048.1 | -
adenylate kinase (CTP) | AMP + CTP <-> ADP + CDP | cytoplasm | - | 349123.6.648_17.peg | -
Nucleoside-Diphosphate Kinase (ATP:CDP) | ATP + CDP <-> ADP + CTP | cytoplasm | 2.7.4.6 | LREU23DRAFT_RS06665 or WP_003665559.1 | -
ribonucleoside-triphosphate reductase (CTP) | CTP + Reduced thioredoxin -> dCTP + Water + Oxidized thioredoxin | cytoplasm | 1.17.4.2 | LREU23DRAFT_RS02185 | -
adenylate kinase (dCTP) | AMP + dCTP <-> ADP + dCDP | cytoplasm | - | 349123.6.648_17.peg | -
Cytidylate Kinase (dCMP) | ATP + dCMP <-> ADP + dCDP | cytoplasm | 2.7.4.13, 2.7.4.14, 2.7.4.25 | WP_003666048.1 or LREU23DRAFT_RS08285 | -
Nucleoside-Diphosphate Kinase (ATP:dCDP) | ATP + dCDP <-> ADP + dCTP | cytoplasm | 2.7.4.6 | LREU23DRAFT_RS06665 or WP_003665559.1 | -
Ribonucleoside-Diphosphate Reductase (CDP) | CDP + Reduced thioredoxin -> dCDP + Water + Oxidized thioredoxin | cytoplasm | 1.17.4.1 | LREU23DRAFT_RS09220 and LREU23DRAFT_RS09225 and (LREU23DRAFT_RS08775 or LREU23DRAFT_RS04610) | -
Deoxyuridine Kinase (ATP:Deoxyuridine) | ATP + Deoxyuridine -> ADP + dUMP + proton | cytoplasm | 2.7.1.145, 2.7.1.21 | LREU23DRAFT_RS09945 or WP_003666540.1 | -
Thymidylate Synthase | dUMP + 5,10-Methylenetetrahydrofolate -> 7,8-Dihydrofolate + dTMP | cytoplasm | 2.1.1.45 | 349123.6.1623_20.peg | -
DTMP Kinase | ATP + dTMP -> ADP + dTDP | cytoplasm | 2.7.4.12, 2.7.4.13, 2.7.4.9 | LREU23DRAFT_RS09260 or WP_003666335.1 | -
adenylate kinase (dTTP) | AMP + dTTP <-> ADP + dTDP | cytoplasm | - | 349123.6.648_17.peg | -
Nucleoside-Diphosphate Kinase (ATP:dTDP) | ATP + dTDP <-> ADP + dTTP | cytoplasm | 2.7.4.6 | LREU23DRAFT_RS06665 or WP_003665559.1 | -
ATP:dUMP Phosphotransferase | ATP + dUMP <-> ADP + dUDP | cytoplasm | 3.2.1.18 | WP_035170431.1 or WP_003663856.1 or LREU23DRAFT_RS04240 or LREU23DRAFT_RS01145 or WP_003666335.1 | -
adenylate kinase (dUTP) | AMP + dUTP <-> ADP + dUDP | cytoplasm | - | 349123.6.648_17.peg | -
Nucleoside-Diphosphate Kinase (ATP:dUDP) | ATP + dUDP <-> ADP + dUTP | cytoplasm | 2.7.4.6 | LREU23DRAFT_RS06665 or WP_003665559.1 | -
Deoxyuridine Phosphorylase | Deoxyuridine + hydrogenphosphate <-> 2-Deoxy-D-ribose 1-phosphate + uracil | cytoplasm | 2.4.2.1, 2.4.2.2, 2.4.2.3, 2.4.2.4 | LREU23DRAFT_RS06120 or WP_003665390.1 or LREU23DRAFT_RS06115 or WP_003665392.1 | -
Inosine hydrolase | Water + Inosine -> Hypoxanthine + D-ribose | cytoplasm | 3.2.2.8 | LREU23DRAFT_RS04385 or LREU23DRAFT_RS08535 or LREU23DRAFT_RS06060 or WP_003664113.1 | -
Nucleoside-Diphosphate Kinase (ATP:GDP) | ATP + GDP <-> ADP + GTP | cytoplasm | 2.7.4.6 | LREU23DRAFT_RS06665 or WP_003665559.1 | -
Nucleoside-Diphosphate Kinase (ATP:DIDP) | ATP + dIDP <-> ADP + dITP(4-) | cytoplasm | 2.7.4.6 | WP_003665559.1 | -
Nucleoside-Diphosphate Kinase (ATP:UDP) | ATP + UDP <-> ADP + UTP | cytoplasm | 2.7.4.6 | 349123.6.1326_16.peg | -
CTP Synthase (NH3) | ATP + Ammonium + UTP -> ADP + CTP + 2 proton + hydrogenphosphate | cytoplasm | 6.3.4.2 | LREU23DRAFT_RS06810 or WP_003665851.1 or LREU23DRAFT_RS07645 | -
UTPcytidine 5-phosphotransferase | Cytidine + UTP -> CMP + proton + UDP | cytoplasm | 2.7.1.48 | LREU23DRAFT_RS01650 or WP_003664073.1 | -
ribonucleoside-triphosphate reductase (UTP) | Reduced thioredoxin + UTP -> dUTP + Water + Oxidized thioredoxin | cytoplasm | 1.17.4.2 | LREU23DRAFT_RS02185 | -
Uridine triphosphate:AMP phosphotransferase | AMP + UTP <-> ADP + UDP | cytoplasm | 2.7.4.10 | 349123.6.648_17.peg | -
ATP:nucleoside-phosphate phosphotransferase | ATP + Nucleoside phosphate <-> ADP + Nucleoside diphosphate | cytoplasm | - | LREU23DRAFT_RS04240 or LREU23DRAFT_RS01145 or WP_035170431.1 or WP_003663856.1 | -
5-Nucleotidase (AMP) | AMP + Water -> Adenosine + hydrogenphosphate | cytoplasm | 3.1.3.5 | LREU23DRAFT_RS00245 | -
Adenosine Kinase | Adenosine + ATP -> ADP + AMP + proton | cytoplasm | 2.7.1.20, 2.7.1.74 | WP_003664112.1 or LREU23DRAFT_RS01800 | -
Purine-Nucleoside Phosphorylase (Adenosine) | Adenosine + hydrogenphosphate <-> Adenine + alpha-D-Ribose 1-phosphate | cytoplasm | 2.4.2.1 | LREU23DRAFT_RS06120 or WP_003665392.1 | -
Purine-Nucleoside Phosphorylase (Xanthosine) | hydrogenphosphate + xanthosine <-> alpha-D-Ribose 1-phosphate + Xanthine | cytoplasm | 2.4.2.-, 2.4.2.1 | LREU23DRAFT_RS06120 or WP_003665392.1 | -
Ribonucleoside-Diphosphate Reductase (ADP) | ADP + Reduced thioredoxin -> dADP + Water + Oxidized thioredoxin | cytoplasm | 1.17.4.1 | LREU23DRAFT_RS09220 and (LREU23DRAFT_RS08775 or LREU23DRAFT_RS04610) and LREU23DRAFT_RS09225 | -
adenylate kinase (dATP) | AMP + dATP <-> ADP + dADP | cytoplasm | - | 349123.6.648_17.peg | -
guanylate kinase (GMPdATP) | dATP + GMP <-> dADP + GDP | cytoplasm | 2.7.4.8 | WP_003663856.1 or WP_035170431.1 or LREU23DRAFT_RS01145 or LREU23DRAFT_RS04240 | -
Nucleoside-Diphosphate Kinase (ATP:dADP) | ATP + dADP <-> ADP + dATP | cytoplasm | 2.7.4.6 | LREU23DRAFT_RS06665 or WP_003665559.1 | -
ATP:AMP Phosphotransferase Ec:2.7.4.11 | ATP + dAMP(2-) <-> ADP + dADP | cytoplasm | 2.7.4.11 | WP_003664538.1 or LREU23DRAFT_RS03240 | -
Ribonucleoside-Diphosphate Reductase (GDP) | GDP + Reduced thioredoxin -> dGDP + Water + Oxidized thioredoxin | cytoplasm | 1.17.4.1 | LREU23DRAFT_RS09220 and (LREU23DRAFT_RS08775 or LREU23DRAFT_RS04610) and LREU23DRAFT_RS09225 | -
adenylate kinase (dGTP) | AMP + dGTP <-> ADP + dGDP | cytoplasm | - | 349123.6.648_17.peg | -
Deoxyguanylate Kinase (dGMP:ATP) | ATP + dGMP <-> ADP + dGDP | cytoplasm | 2.7.4.12, 2.7.4.13, 2.7.4.8 | LREU23DRAFT_RS04240 or LREU23DRAFT_RS01145 or WP_035170431.1 or WP_003663856.1 or LREU23DRAFT_RS01145 or LREU23DRAFT_RS04240 or WP_003663856.1 or WP_035170431.1 | -
Nucleoside-Diphosphate Kinase (ATP:dGDP) | ATP + dGDP <-> ADP + dGTP | cytoplasm | 2.7.4.6 | LREU23DRAFT_RS06665 or WP_003665559.1 | -
Ribonucleoside-Diphosphate Reductase (UDP) | Reduced thioredoxin + UDP -> dUDP + Water + Oxidized thioredoxin | cytoplasm | 1.17.4.1 | (LREU23DRAFT_RS08775 or LREU23DRAFT_RS04610) and LREU23DRAFT_RS09225 and LREU23DRAFT_RS09220 | -
ribonucleoside-triphosphate reductase (ATP) | ATP + Reduced thioredoxin -> dATP + Water + Oxidized thioredoxin | cytoplasm | 1.17.4.2 | LREU23DRAFT_RS02185 | -
ribonucleoside-triphosphate reductase (GTP) | GTP + Reduced thioredoxin -> dGTP + Water + Oxidized thioredoxin | cytoplasm | 1.17.4.2 | LREU23DRAFT_RS02185 | -
Thymidine Kinase (ATP:Thymidine) | ATP + Thymidine -> ADP + dTMP + proton | cytoplasm | 2.7.1.145, 2.7.1.21 | LREU23DRAFT_RS09945 or WP_003666540.1 | -
UMP Kinase | ATP + UMP <-> ADP + UDP | cytoplasm | 2.7.4.14, 2.7.4.22, 2.7.4.4 | LREU23DRAFT_RS03240 or WP_003664538.1 or LREU23DRAFT_RS01145 or LREU23DRAFT_RS04240 or WP_003663856.1 or WP_035170431.1 | -
Adenylosuccinate Synthase | L-aspartate + GTP + IMP -> N6-(1,2-Dicarboxyethyl)-AMP + GDP + 2 proton + hydrogenphosphate | cytoplasm | 6.3.4.4 | 349123.6.1190.peg | -
ITPcytidine 5-phosphotransferase | Cytidine + ITP(3-) -> CMP + proton + IDP(3-) | cytoplasm | 2.7.4.14 | LREU23DRAFT_RS08285 or WP_003666048.1 | -
Nucleoside-Diphosphate Kinase (ATP:IDP) | ATP + IDP(3-) <-> ADP + ITP(3-) | cytoplasm | 2.7.4.6 | LREU23DRAFT_RS06665 or WP_003665559.1 | -
Deoxyadenosine Kinase | ATP + 2-deoxyadenosine -> ADP + dAMP(2-) + proton | cytoplasm | 2.7.1.145, 2.7.1.74, 2.7.1.76 | (LREU23DRAFT_RS07975 or LREU23DRAFT_RS03455 or LREU23DRAFT_RS02050) and (LREU23DRAFT_RS02050 or LREU23DRAFT_RS07975 or WP_003664593.1 or LREU23DRAFT_RS03455 or WP_003664204.1) | -
5-Nucleotidase (dAMP) | dAMP(2-) + Water -> 2-deoxyadenosine + hydrogenphosphate | cytoplasm | 3.1.3.5, 3.1.3.89 | LREU23DRAFT_RS00245 | -
Guanylate Kinase (GMP:ATP) | ATP + GMP <-> ADP + GDP | cytoplasm | 2.7.4.8 | WP_003663856.1 or WP_035170431.1 or LREU23DRAFT_RS01145 or LREU23DRAFT_RS04240 or WP_003663856.1 or WP_035170431.1 or LREU23DRAFT_RS01145 or LREU23DRAFT_RS04240 | -
GMP Reductase | GMP + 2 proton + Nicotinamide adenine dinucleotide phosphate - reduced -> IMP + Nicotinamide adenine dinucleotide phosphate + Ammonium | cytoplasm | 1.7.1.7 | 349123.6.1189.peg | -
IMP Dehydrogenase | Water + IMP + Nicotinamide adenine dinucleotide -> proton + Nicotinamide adenine dinucleotide - reduced + Xanthosine 5-phosphate | cytoplasm | 1.1.1.205 | 349123.6.826_19.peg | -
GMP Synthase | ATP + L-glutamine + Water + Xanthosine 5-phosphate -> AMP + L-glutamate + GMP + 2 proton + Diphosphate | cytoplasm | 6.3.5.2 | 349123.6.1228_17.peg | -
5-Nucleotidase (GMP) | GMP + Water -> Guanosine + hydrogenphosphate | cytoplasm | 3.1.3.5 | LREU23DRAFT_RS00245 | -
Guanosine ribohydrolase | Guanosine + Water -> Guanine + D-ribose | cytoplasm | 3.2.2.1 | LREU23DRAFT_RS06060 or LREU23DRAFT_RS08535 or LREU23DRAFT_RS04385 | -
5-Nucleotidase (XMP) | Water + Xanthosine 5-phosphate -> hydrogenphosphate + xanthosine | cytoplasm | 3.1.3.5 | LREU23DRAFT_RS00245 | -
Xanthosine hydrolase | Water + xanthosine -> D-ribose + Xanthine | cytoplasm | 3.2.2.8 | LREU23DRAFT_RS04385 or LREU23DRAFT_RS08535 or LREU23DRAFT_RS06060 | -
5-Nucleotidase (dGMP) | dGMP + Water -> Deoxyguanosine + hydrogenphosphate | cytoplasm | 3.1.3.5, 3.1.3.89 | LREU23DRAFT_RS00245 | -
ATP:Deoxyguanosine 5-Phosphotransferase | ATP + Deoxyguanosine -> ADP + dGMP + proton | cytoplasm | 2.7.1.113 | ((LREU23DRAFT_RS07975 or LREU23DRAFT_RS03455 or LREU23DRAFT_RS02050) and (WP_003664204.1 or LREU23DRAFT_RS03455 or WP_003664593.1 or LREU23DRAFT_RS07975 or LREU23DRAFT_RS02050)) or LREU23DRAFT_RS03455 or LREU23DRAFT_RS07975 or LREU23DRAFT_RS02050 | -

Subsystem: Nucleotide interconversion